AGORA2 Enterococcus casseliflavus EC10: Histidine metabolism
Organism: Enterococcus casseliflavus EC10
13 reactions and 12 genes.

- ATP + 5-Phospho-alpha-D-ribose 1-diphosphate => Diphosphate + 1-(5-Phosphoribosyl)-ATP in the cytosol. ATP phosphoribosyltransferase (EC 2.4.2.17), encoded by 565654.4.609_2.peg.
- H2O + 1-(5-Phosphoribosyl)-ATP => H+ + Diphosphate + 1-(5-Phosphoribosyl)-AMP in the cytosol. phosphoribosyl-ATP pyrophosphatase (EC 3.6.1.31), encoded by 565654.4.616_5_4.peg.
- H2O + 1-(5-Phosphoribosyl)-AMP => 1-(5-Phosphoribosyl)-5-[(5-phosphoribosylamino)methylideneamino]imidazole-4-carboxamide in the cytosol. phosphoribosyl-AMP cyclohydrolase (EC 3.5.4.19), encoded by 565654.4.616_5_4.peg.
- 1-(5-Phosphoribosyl)-5-[(5-phosphoribosylamino)methylideneamino]imidazole-4-carboxamide <=> 5-[(5-phospho-1-deoxyribulos-1-ylamino)methylideneamino]-1-(5-phosphoribosyl)imidazole-4-carboxamide in the cytosol. 1-(5-phosphoribosyl)-5-[(5-phosphoribosylamino)methylideneamino)imidazole-4-carboxamide isomerase (EC 5.3.1.16), encoded by 565654.4.614_6.peg.
- L-glutamine + 5-[(5-phospho-1-deoxyribulos-1-ylamino)methylideneamino]-1-(5-phosphoribosyl)imidazole-4-carboxamide => 5-Amino-1-(5-Phospho-D-ribosyl)imidazole-4-carboxamide + D-erythro-1-(Imidazol-4-yl)glycerol 3-phosphate + L-glutamate + H+ in the cytosol. Imidazole-glycerol-3-phosphate synthase (EC 2.4.2.-), encoded by 565654.4.613_7.peg.
- D-erythro-1-(Imidazol-4-yl)glycerol 3-phosphate => H2O + 3-(Imidazol-4-yl)-2-oxopropyl phosphate in the cytosol. imidazoleglycerol-phosphate dehydratase (EC 4.2.1.19), encoded by 565654.4.612_8.peg.
- 2-Oxoglutarate + L-Histidinol phosphate <=> L-glutamate + 3-(Imidazol-4-yl)-2-oxopropyl phosphate in the cytosol. Histidinol-phosphate aminotransferase (EC 2.6.1.9), encoded by 565654.4.611_9.peg.
- N-Formimidoyl-L-glutamate + H2O + H+ => Formamide + L-glutamate in the cytosol. formimidoylglutamase (EC 3.5.3.8), encoded by ECAG_RS14250.
- H2O + L-Histidinol phosphate => L-Histidinol + phosphate in the cytosol. histidinol-phosphatase (EC 3.1.3.15), encoded by 565654.4.2038_11.peg.
- H2O + L-Histidinol + 2 NAD+ => 3 H+ + L-histidine + 2 NADH in the cytosol. histidinol dehydrogenase (EC 1.1.1.23), encoded by 565654.4.610_15.peg.
- L-Histidinol + NAD+ <=> H+ + L-Histidinal + NADH in the cytosol. L-histidinol:NAD+ oxidoreductase, encoded by (WP_034868285.1 or ECAG_RS00370) or (ECAG_RS00370 or WP_034868285.1).
- H2O + L-Histidinal + NAD+ => 2 H+ + L-histidine + NADH in the cytosol. L-histidinal:NAD+ oxidoreductase, encoded by (WP_034868285.1 or ECAG_RS00370) or (ECAG_RS00370 or WP_034868285.1).
- H2O + N-Formyl-L-aspartate <=> L-aspartate + Formate in the cytosol. N-Formyl-L-aspartate amidohydrolase, encoded by ECAG_RS09330.